# Cardiolipin Biosynthesis CL(20:5(5Z,8Z,11Z,14Z,17Z)/14:0/20:4(5Z,8Z,11Z,14Z)/14:0) (SMP0229476)

Organism: Homo sapiens
Category: Metabolite Pathway / Metabolic

## Description
Cardiolipin (CL) is an important component of the inner mitochondrial membrane where it constitutes about 20% of the total lipid composition. It is essential for the optimal function of numerous enzymes that are involved in mitochondrial energy metabolism (Wikipedia). Cardiolipin biosynthesis occurs mainly in the mitochondria, but there also exists an alternative synthesis route for CDP-diacylglycerol that takes place in the endoplasmic reticulum. This second route may supplement this pathway. All membrane-localized enzymes are coloured dark green in the image. First, dihydroxyacetone phosphate (or glycerone phosphate) from glycolysis is used by the cytosolic enzyme glycerol-3-phosphate dehydrogenase [NAD(+)] to synthesize sn-glycerol 3-phosphate. Second, the mitochondrial outer membrane enzyme glycerol-3-phosphate acyltransferase esterifies an acyl-group to the sn-1 position of sn-glycerol 3-phosphate to form 1-acyl-sn-glycerol 3-phosphate (lysophosphatidic acid or LPA). Third, the enzyme 1-acyl-sn-glycerol-3-phosphate acyltransferase converts LPA into phosphatidic acid (PA or 1,2-diacyl-sn-glycerol 3-phosphate) by esterifying an acyl-group to the sn-2 position of the glycerol backbone. PA is then transferred to the inner mitochondrial membrane to continue cardiolipin synthesis. Fourth, magnesium-dependent phosphatidate cytidylyltransferase catalyzes the conversion of PA into CDP-diacylglycerol. Fifth, CDP-diacylglycerol--glycerol-3-phosphate 3-phosphatidyltransferase synthesizes phosphatidylglycerophosphate (PGP). Sixth, phosphatidylglycerophosphatase and protein-tyrosine phosphatase dephosphorylates PGP to form phosphatidylglycerol (PG). Last, cardiolipin synthase catalyzes the synthesis of cardiolipin by transferring a phosphatidyl group from a second CDP-diacylglycerol to PG. It requires a divalent metal cation cofactor.

## Reactions among these elements
1. Dihydroxyacetone phosphate + NADH => Glycerol 3-phosphate + NAD; catalysed by Glycerol-3-phosphate dehydrogenase [NAD(+)], cytoplasmic (GPD1)
2. Eicosapentaenoyl-CoA + Glycerol 3-phosphate => Coenzyme A + LysoPA(20:5(5Z,8Z,11Z,14Z,17Z)/0:0); catalysed by Glycerol-3-phosphate acyltransferase (GPAM)

## Proteins
Glycerol-3-phosphate dehydrogenase [NAD(+)], cytoplasmic (GPD1, P21695); 1-Acyl-sn-glycerol-3-phosphate acyltransferase epsilon (AGPAT5, Q9NUQ2); Phosphatidate cytidylyltransferase 2 (CDS2, O95674); CDP-diacylglycerol--glycerol-3-phosphate 3-phosphatidyltransferase, mitochondrial (PGS1, Q32NB8); Phosphatidylglycerophosphatase and protein-tyrosine phosphatase 1 (PTPMT1, Q8WUK0); Cardiolipin synthase (CRLS1, Q9UJA2); Glycerol-3-phosphate acyltransferase

## Genes in the diagram
GPAM

## Metabolites
Coenzyme A; Cytidine monophosphate; Cytidine triphosphate; Dihydroxyacetone phosphate; Eicosapentaenoyl-CoA; Glycerol 3-phosphate; Hydrogen Ion; LysoPA(20:5(5Z,8Z,11Z,14Z,17Z)/0:0); NAD; NADH; PA(20:5(5Z,8Z,11Z,14Z,17Z)/14:0); PG(16:0/16:0); Phosphate; Pyrophosphate; Tetradecanoyl-CoA ; Water

## References
PMID 16678169, PMID 21173190, PMID 22409430, PMID 16460752, PMID 24549054, PMID 7772607, PMID 14702039, PMID 17974005